AGORA2 Salmonella enterica subsp enterica serovar Enteritidis str CDC 2010K 1594: Glycerophospholipid metabolism (part 1 of 2)
Organism: Salmonella enterica subsp enterica serovar Enteritidis str CDC 2010K 1594
189 reactions and 26 genes.

- 14-methyl-hexa-decanoyl-ACP + CoA ⇌ acyl carrier protein + fa12coa,Anteiso-C17:0 CoA Anteisoheptadecanoyl-CoA in the cytosol. 14-methyl-hexa-decanoyl-ACP[acyl-carrier-protein] transferase (EC 2.3.1.180), encoded by SEEE1594_RS39090.
- 2-methylbutanoyl-CoA(4-) + acyl carrier protein ⇌ 2-methylbutanoyl-ACP,2-methylbutyryl-ACP + CoA in the cytosol. 2-methylbutanoyl-CoA[acyl-carrier-protein] transferase (EC 2.3.1.180), encoded by SEEE1594_RS39090.
- 12-methyl-tetra-decanoyl-ACP + CoA ⇌ acyl carrier protein + fa4coa,Anteiso-C15:0 CoA Anteisopentadecanoyl-CoA in the cytosol. 12-methyl-tetra-decanoyl-ACP[acyl-carrier-protein] transferase (EC 2.3.1.180), encoded by SEEE1594_RS39090.
- acyl carrier protein + isobutyryl-CoA(4-) ⇌ 2-methylpropionyl-ACP,isobutyryl-ACP + CoA in the cytosol. 2-methylpropionyl-CoA[acyl-carrier-protein] transferase (EC 2.3.1.180), encoded by SEEE1594_RS39090.
- 14-methyl-pentadecanoyl-ACP + CoA ⇌ acyl carrier protein + fa6coa,Iso-C16:0 CoA Isohexadecanoyl-CoA in the cytosol. 14-methyl-pentadecanoyl-ACP[acyl-carrier-protein] transferase (EC 2.3.1.180), encoded by SEEE1594_RS39090.
- 15-methyl-hexa-decanoyl-ACP + CoA ⇌ acyl carrier protein + fa11coa, Iso-C17:0 CoA Isoheptadecanoyl-CoA in the cytosol. 15-methyl-hexa-decanoyl-ACP[acyl-carrier-protein] transferase (EC 2.3.1.180), encoded by SEEE1594_RS39090.
- 13-methyl-tetra-decanoyl-ACP + CoA ⇌ acyl carrier protein + fa3coa,Iso-C15:0 CoA Isopentadecanoyl-CoA in the cytosol. 13-methyl-tetra-decanoyl-ACP[acyl-carrier-protein] transferase (EC 2.3.1.180), encoded by SEEE1594_RS39090.
- 12-methyl-tridecanoyl-ACP + CoA ⇌ acyl carrier protein + fa1coa,Iso-C14:0 CoA Isotetradecanoyl-CoA in the cytosol. 12-methyl-tridecanoyl-ACP[acyl-carrier-protein] transferase (EC 2.3.1.180), encoded by SEEE1594_RS39090.
- acyl carrier protein + Isovaleryl-CoA ⇌ 3-methylbutanoyl-ACP,isovaleryl-ACP + CoA in the cytosol. 3-methylbutanoyl-CoA[acyl-carrier-protein] transferase (EC 2.3.1.180), encoded by SEEE1594_RS39090.
- CoA + Palmitoyl-ACP (n-C16:0ACP) ⇌ acyl carrier protein + Palmitoyl-CoA (n-C16:0CoA) in the cytosol. hexadecanoyl-ACP[acyl-carrier-protein] transferase (EC 2.3.1.180), encoded by SEEE1594_RS39090.
- CoA + Octadecanoyl-ACP (n-C18:0ACP) ⇌ acyl carrier protein + Stearoyl-CoA (n-C18:0CoA) in the cytosol. stearyl-ACP[acyl-carrier-protein] transferase (EC 2.3.1.180), encoded by SEEE1594_RS39090.
- CoA + Myristoyl-ACP (n-C14:0ACP) ⇌ acyl carrier protein + Tetradecanoyl-CoA (n-C14:0CoA) in the cytosol. tetradecanoyl-ACP[acyl-carrier-protein] transferase (EC 2.3.1.180), encoded by SEEE1594_RS39090.
- 1-tetradecanoyl-sn-glycerol 3-phosphate + Tetradecanoyl-CoA (n-C14:0CoA) → CoA + 1,2-ditetradecanoyl-sn-glycerol 3-phosphate in the cytosol. myristoyl-1-acylglycerol-3-phosphate O-acyltransferase (EC 2.3.1.51), encoded by SEEE1594_RS31690.
- CTP + H+ + 1,2-ditetradecanoyl-sn-glycerol 3-phosphate → CDP-1,2-ditetradecanoylglycerol + Diphosphate in the cytosol. CDP-diacylglycerol synthetase (n-C14:0) (EC 2.7.7.41), encoded by SEEE1594_RS27115.
- CDP-1,2-ditetradecanoylglycerol + H2O → CMP + 2 H+ + 1,2-ditetradecanoyl-sn-glycerol 3-phosphate in the cytosol. CDP-Diacylglycerol pyrophostatase (n-C14:0) (EC 3.6.1.26), encoded by SEEE1594_RS24520.
- CDP-1,2-ditetradecanoylglycerol + Glycerol 3-phosphate → CMP + H+ + Phosphatidylglycerophosphate (ditetradecanoyl, n-C14:0) in the cytosol. Phosphatidylglycerol synthase (n-C14:0) (EC 2.7.8.5), encoded by SEEE1594_RS34600.
- H2O + Phosphatidylglycerophosphate (ditetradecanoyl, n-C14:0) → Phosphatidylglycerol (ditetradecanoyl, n-C14:0) + phosphate in the cytosol. phosphatidylglycerol phosphate phosphatase (n-C14:0) (EC 3.1.3.27), encoded by SEEE1594_RS28465 or SEEE1594_RS41735.
- 2 Phosphatidylglycerol (ditetradecanoyl, n-C14:0) ⇌ cardiolipin (tetratetradecanoyl, n-C14:0) + Glycerol in the cytosol. myristoyl-cardiolipin synthase (EC 2.7.8.-), encoded by SEEE1594_RS36115 or SEEE1594_RS41875.
- 2 Phosphatidylglycerol (dihexadecanoyl, n-C16:0) ⇌ cardiolipin (tetrahexadecanoyl, n-C16:0) + Glycerol in the cytosol. palmitoyl-cardiolipin synthase (EC 2.7.8.-), encoded by SEEE1594_RS36115 or SEEE1594_RS41875.
- 2 Phosphatidylglycerol (dioctadecanoyl, n-C18:0) ⇌ cardiolipin (tetraoctadecanoyl, n-C18:0) + Glycerol in the cytosol. stearoyl-cardiolipin synthase (EC 2.7.8.-), encoded by SEEE1594_RS41875 or SEEE1594_RS36115.
- 2 Phosphatidylglycerol (12-methyl-tetradecanoyl, anteiso-C15) ⇌ cardiolipin (12-methyl-tetradecanoyl, anteiso-C15) + Glycerol in the cytosol. anteisopentadecanoyl-cardiolipin synthase (EC 2.7.8.-), encoded by SEEE1594_RS36115 or SEEE1594_RS41875.
- 2 Phosphatidylglycerol (14-methyl-hexadecanoyl, anteiso-C17) ⇌ cardiolipin (14-methyl-hexadecanoyl, anteiso-C17) + Glycerol in the cytosol. anteisoheptadecanoyl-cardiolipin synthase (EC 2.7.8.-), encoded by SEEE1594_RS36115 or SEEE1594_RS41875.
- 2 Phosphatidylglycerol (12-methyltridecanoyl, iso-C14) ⇌ cardiolipin (12-methyl-tridecanoyl, iso-C14) + Glycerol in the cytosol. isotetradecanoyl-cardiolipin synthase (EC 2.7.8.-), encoded by SEEE1594_RS36115 or SEEE1594_RS41875.
- 2 Phosphatidylglycerol (13-methyltetradecanoyl, iso-C15) ⇌ cardiolipin (13-methyl-tetradecanoyl, iso-C15) + Glycerol in the cytosol. isopentadecanoyl-cardiolipin synthase (EC 2.7.8.-), encoded by SEEE1594_RS41875 or SEEE1594_RS36115.
- 2 Phosphatidylglycerol (14-methylpentadecanoyl, iso-C16) ⇌ cardiolipin (14-methyl-pentadecanoyl, iso-C16) + Glycerol in the cytosol. isohexadecanoyl-cardiolipin synthase (EC 2.7.8.-), encoded by SEEE1594_RS41875 or SEEE1594_RS36115.
- 2 Phosphatidylglycerol (15-methyl-hexadecanoyl, iso-C17) ⇌ cardiolipin (15-methyl-hexadecanoyl, iso-C17) + Glycerol in the cytosol. isoheptadecanoyl-cardiolipin synthase (EC 2.7.8.-), encoded by SEEE1594_RS41875 or SEEE1594_RS36115.
- Glycerol + NAD+ → glycerone + H+ + NADH in the cytosol. Glycerol dehydrogenase (EC 1.1.1.6), encoded by SEEE1594_RS27620 or SEEE1594_RS24750 or SEEE1594_RS29985.
- ATP + Glycerol → ADP + Glycerol 3-phosphate + H+ in the cytosol. Glycerol Kinase (EC 2.7.1.30), encoded by SEEE1594_RS24625.
- Dodecanoyl-ACP (n-C12:0ACP) + Glycerol 3-phosphate → 1-acyl-sn-glycerol 3-phosphate(2-) + acyl carrier protein in the cytosol. glycerol-3-phosphate acyltransferase (C12:0) (EC 2.3.1.15), encoded by SEEE1594_RS45500 or (SEEE1594_RS39080 and SEEE1594_RS31525).
- 1-acyl-sn-glycerol 3-phosphate(2-) + Dodecanoyl-ACP (n-C12:0ACP) → acyl carrier protein + 1,2-didodecanoyl-sn-glycerol 3-phosphate in the cytosol. 1-tetradecanoyl-sn-glycerol 3-phosphate O-acyltransferase (n-C12:0) (EC 2.3.1.51), encoded by SEEE1594_RS31690.
- CTP + H+ + 1,2-didodecanoyl-sn-glycerol 3-phosphate → CDP-1,2-didodecanoylglycerol + Diphosphate in the cytosol. CDP-diacylglycerol synthetase (n-C12:0) (EC 2.7.7.41), encoded by SEEE1594_RS27115.
- CDP-1,2-didodecanoylglycerol + H2O → CMP + 2 H+ + 1,2-didodecanoyl-sn-glycerol 3-phosphate in the cytosol. CDP-Diacylglycerol pyrophostatase (n-C12:0) (EC 3.6.1.26), encoded by SEEE1594_RS24520.
- CDP-1,2-didodecanoylglycerol + Glycerol 3-phosphate → CMP + H+ + Phosphatidylglycerophosphate (didodecanoyl, n-C12:0) in the cytosol. Phosphatidylglycerol synthase (n-C12:0) (EC 2.7.8.5), encoded by SEEE1594_RS34600.
- H2O + Phosphatidylglycerophosphate (didodecanoyl, n-C12:0) → Phosphatidylglycerol (didodecanoyl, n-C12:0) + phosphate in the cytosol. phosphatidylglycerol phosphate phosphatase (n-C14:0) (EC 3.1.3.27), encoded by SEEE1594_RS28465 or SEEE1594_RS41735.
- CDP-1,2-didodecanoylglycerol + L-serine → CMP + H+ + phosphatidylserine (didodecanoyl, n-C12:0) in the cytosol. Phosphatidylserine syntase (n-C12:0) (EC 2.7.8.8), encoded by SEEE1594_RS42390.
- H+ + phosphatidylserine (didodecanoyl, n-C12:0) → CO2 + phosphatidylethanolamine (didodecanoyl, n-C12:0) in the cytosol. Phosphatidylserine decarboxylase (n-C12:0) (EC 4.1.1.65), encoded by SEEE1594_RS44970.
- 1-acyl-sn-glycerol 3-phosphate(2-) + H2O → laurate + Glycerol 3-phosphate + H+ in the cytosol. Lysophospholipase L1 (2-acylglycerophosphotidate, n-C12:0) (EC 3.1.1.5), encoded by SEEE1594_RS43330.
- Glycerol 3-phosphate + Myristoyl-ACP (n-C14:0ACP) → 1-tetradecanoyl-sn-glycerol 3-phosphate + acyl carrier protein in the cytosol. glycerol-3-phosphate acyltransferase (C14:0) (EC 2.3.1.15), encoded by SEEE1594_RS45500 or (SEEE1594_RS39080 and SEEE1594_RS31525).
- 1-tetradecanoyl-sn-glycerol 3-phosphate + Myristoyl-ACP (n-C14:0ACP) → acyl carrier protein + 1,2-ditetradecanoyl-sn-glycerol 3-phosphate in the cytosol. 1-tetradecanoyl-sn-glycerol 3-phosphate O-acyltransferase (n-C14:0) (EC 2.3.1.51), encoded by SEEE1594_RS31690.
- 1-tetradecanoyl-sn-glycerol 3-phosphate + H2O → Glycerol 3-phosphate + H+ + tetradecanoate (n-C14:0) in the cytosol. Lysophospholipase L1 (2-acylglycerophosphotidate, n-C14:0) (EC 3.1.1.5), encoded by SEEE1594_RS43330.
- Glycerol 3-phosphate + cis-tetradec-7-enoyl-[acyl-carrier protein] (n-C14:1) → 1-tetradec-7-enoyl-sn-glycerol 3-phosphate + acyl carrier protein in the cytosol. glycerol-3-phosphate acyltransferase (C14:1) (EC 2.3.1.15), encoded by SEEE1594_RS45500 or (SEEE1594_RS39080 and SEEE1594_RS31525).
- 1-tetradec-7-enoyl-sn-glycerol 3-phosphate + cis-tetradec-7-enoyl-[acyl-carrier protein] (n-C14:1) → acyl carrier protein + 1,2-ditetradec-7-enoyl-sn-glycerol 3-phosphate in the cytosol. 1-tetradec-7-enoyl-sn-glycerol 3-phosphate O-acyltransferase (n-C14:1) (EC 2.3.1.51), encoded by SEEE1594_RS31690.
- CTP + H+ + 1,2-ditetradec-7-enoyl-sn-glycerol 3-phosphate → CDP-1,2-ditetradec-7-enoylglycerol + Diphosphate in the cytosol. CDP-diacylglycerol synthetase (n-C14:1) (EC 2.7.7.41), encoded by SEEE1594_RS27115.
- CDP-1,2-ditetradec-7-enoylglycerol + H2O → CMP + 2 H+ + 1,2-ditetradec-7-enoyl-sn-glycerol 3-phosphate in the cytosol. CDP-Diacylglycerol pyrophostatase (n-C14:1) (EC 3.6.1.26), encoded by SEEE1594_RS24520.
- CDP-1,2-ditetradec-7-enoylglycerol + Glycerol 3-phosphate → CMP + H+ + Phosphatidylglycerophosphate (ditetradec-7-enoyl, n-C14:1) in the cytosol. Phosphatidylglycerol synthase (n-C14:1) (EC 2.7.8.5), encoded by SEEE1594_RS34600.
- H2O + Phosphatidylglycerophosphate (ditetradec-7-enoyl, n-C14:1) → Phosphatidylglycerol (ditetradec-7-enoyl, n-C14:1) + phosphate in the cytosol. phosphatidylglycerol phosphate phosphatase (n-C14:1) (EC 3.1.3.27), encoded by SEEE1594_RS28465 or SEEE1594_RS41735.
- CDP-1,2-ditetradec-7-enoylglycerol + L-serine → CMP + H+ + phosphatidylserine (ditetradec-7-enoyl, n-C14:1) in the cytosol. Phosphatidylserine syntase (n-C14:1) (EC 2.7.8.8), encoded by SEEE1594_RS42390.
- H+ + phosphatidylserine (ditetradec-7-enoyl, n-C14:1) → CO2 + phosphatidylethanolamine (ditetradec-7-enoyl, n-C14:1) in the cytosol. Phosphatidylserine decarboxylase (n-C14:1) (EC 4.1.1.65), encoded by SEEE1594_RS44970.
- 1-tetradec-7-enoyl-sn-glycerol 3-phosphate + H2O → Glycerol 3-phosphate + H+ + tetradecenoate (n-C14:1) in the cytosol. Lysophospholipase L1 (2-acylglycerophosphotidate, n-C14:1) (EC 3.1.1.5), encoded by SEEE1594_RS43330.
- Glycerol 3-phosphate + Palmitoyl-ACP (n-C16:0ACP) → 1-hexadecanoyl-sn-glycerol 3-phosphate + acyl carrier protein in the cytosol. glycerol-3-phosphate acyltransferase (C16:0) (EC 2.3.1.15), encoded by SEEE1594_RS45500 or (SEEE1594_RS39080 and SEEE1594_RS31525).
- 1-hexadecanoyl-sn-glycerol 3-phosphate + Palmitoyl-CoA (n-C16:0CoA) → CoA + 1,2-dihexadecanoyl-sn-glycerol 3-phosphate in the cytosol. palmitoyl-1-acylglycerol-3-phosphate O-acyltransferase (EC 2.3.1.51), encoded by SEEE1594_RS31690.
- CTP + H+ + 1,2-dihexadecanoyl-sn-glycerol 3-phosphate → CDP-1,2-dihexadecanoylglycerol + Diphosphate in the cytosol. CDP-diacylglycerol synthetase (n-C16:0) (EC 2.7.7.41), encoded by SEEE1594_RS27115.
- CDP-1,2-dihexadecanoylglycerol + H2O → CMP + 2 H+ + 1,2-dihexadecanoyl-sn-glycerol 3-phosphate in the cytosol. CDP-Diacylglycerol pyrophostatase (n-C16:0) (EC 3.6.1.26), encoded by SEEE1594_RS24520.
- CDP-1,2-dihexadecanoylglycerol + Glycerol 3-phosphate → CMP + H+ + Phosphatidylglycerophosphate (dihexadecanoyl, n-C16:0) in the cytosol. Phosphatidylglycerol synthase (n-C16:0) (EC 2.7.8.5), encoded by SEEE1594_RS34600.
- H2O + Phosphatidylglycerophosphate (dihexadecanoyl, n-C16:0) → Phosphatidylglycerol (dihexadecanoyl, n-C16:0) + phosphate in the cytosol. phosphatidylglycerol phosphate phosphatase (n-C16:0) (EC 3.1.3.27), encoded by SEEE1594_RS28465 or SEEE1594_RS41735.
- CDP-1,2-dihexadecanoylglycerol + L-serine → CMP + H+ + phosphatidylserine (dihexadecanoyl, n-C16:0) in the cytosol. Phosphatidylserine syntase (n-C16:0) (EC 2.7.8.8), encoded by SEEE1594_RS42390.
- H+ + phosphatidylserine (dihexadecanoyl, n-C16:0) → CO2 + phosphatidylethanolamine (dihexadecanoyl, n-C16:0) in the cytosol. Phosphatidylserine decarboxylase (n-C16:0) (EC 4.1.1.65), encoded by SEEE1594_RS44970.
- 1-hexadecanoyl-sn-glycerol 3-phosphate + Palmitoyl-ACP (n-C16:0ACP) → acyl carrier protein + 1,2-dihexadecanoyl-sn-glycerol 3-phosphate in the cytosol. 1-hexadecanoyl-sn-glycerol 3-phosphate O-acyltransferase (n-C16:0) (EC 2.3.1.51), encoded by SEEE1594_RS31690.
- 1-hexadecanoyl-sn-glycerol 3-phosphate + H2O → Glycerol 3-phosphate + H+ + Hexadecanoate (n-C16:0) in the cytosol. Lysophospholipase L1 (2-acylglycerophosphotidate, n-C16:0) (EC 3.1.1.5), encoded by SEEE1594_RS43330.
- Glycerol 3-phosphate + cis-hexadec-9-enoyl-[acyl-carrier protein] (n-C16:1) → 1-hexadec-9-enoyl-sn-glycerol 3-phosphate + acyl carrier protein in the cytosol. glycerol-3-phosphate acyltransferase (C16:1) (EC 2.3.1.15), encoded by SEEE1594_RS45500 or (SEEE1594_RS39080 and SEEE1594_RS31525).
- 1-hexadec-9-enoyl-sn-glycerol 3-phosphate + cis-hexadec-9-enoyl-[acyl-carrier protein] (n-C16:1) → acyl carrier protein + 1,2-dihexadec-9-enoyl-sn-glycerol 3-phosphate in the cytosol. 1-hexadec-7-enoyl-sn-glycerol 3-phosphate O-acyltransferase (n-C16:1) (EC 2.3.1.51), encoded by SEEE1594_RS31690.
- CTP + H+ + 1,2-dihexadec-9-enoyl-sn-glycerol 3-phosphate → CDP-1,2-dihexadec-9-enoylglycerol + Diphosphate in the cytosol. CDP-diacylglycerol synthetase (n-C16:1) (EC 2.7.7.41), encoded by SEEE1594_RS27115.
- CDP-1,2-dihexadec-9-enoylglycerol + H2O → CMP + 2 H+ + 1,2-dihexadec-9-enoyl-sn-glycerol 3-phosphate in the cytosol. CDP-Diacylglycerol pyrophostatase (n-C16:1) (EC 3.6.1.26), encoded by SEEE1594_RS24520.
- CDP-1,2-dihexadec-9-enoylglycerol + Glycerol 3-phosphate → CMP + H+ + Phosphatidylglycerophosphate (dihexadec-9-enoyl, n-C16:1) in the cytosol. Phosphatidylglycerol synthase (n-C16:1) (EC 2.7.8.5), encoded by SEEE1594_RS34600.
- H2O + Phosphatidylglycerophosphate (dihexadec-9-enoyl, n-C16:1) → Phosphatidylglycerol (dihexadec-9-enoyl, n-C16:1) + phosphate in the cytosol. phosphatidylglycerol phosphate phosphatase (n-C16:1) (EC 3.1.3.27), encoded by SEEE1594_RS28465 or SEEE1594_RS41735.
- CDP-1,2-dihexadec-9-enoylglycerol + L-serine → CMP + H+ + phosphatidylserine (dihexadec-9-enoyl, n-C16:1) in the cytosol. Phosphatidylserine syntase (n-C16:1) (EC 2.7.8.8), encoded by SEEE1594_RS42390.
- H+ + phosphatidylserine (dihexadec-9-enoyl, n-C16:1) → CO2 + phosphatidylethanolamine (dihexadec-9enoyl, n-C16:1) in the cytosol. Phosphatidylserine decarboxylase (n-C16:1) (EC 4.1.1.65), encoded by SEEE1594_RS44970.
- 1-hexadec-9-enoyl-sn-glycerol 3-phosphate + H2O → Glycerol 3-phosphate + H+ + Hexadecenoate (n-C16:1) in the cytosol. Lysophospholipase L1 (2-acylglycerophosphotidate, n-C16:1) (EC 3.1.1.5), encoded by SEEE1594_RS43330.
- Glycerol 3-phosphate + Octadecanoyl-ACP (n-C18:0ACP) → 1-octadecanoyl-sn-glycerol 3-phosphate + acyl carrier protein in the cytosol. glycerol-3-phosphate acyltransferase (C18:0) (EC 2.3.1.15), encoded by SEEE1594_RS45500 or (SEEE1594_RS39080 and SEEE1594_RS31525).
- 1-octadecanoyl-sn-glycerol 3-phosphate + Stearoyl-CoA (n-C18:0CoA) → CoA + 1,2-dioctadecanoyl-sn-glycerol 3-phosphate in the cytosol. stearoyl-1-acylglycerol-3-phosphate O-acyltransferase (EC 2.3.1.51), encoded by SEEE1594_RS31690.
- CTP + H+ + 1,2-dioctadecanoyl-sn-glycerol 3-phosphate → CDP-1,2-dioctadecanoylglycerol + Diphosphate in the cytosol. CDP-diacylglycerol synthetase (n-C18:0) (EC 2.7.7.41), encoded by SEEE1594_RS27115.
- CDP-1,2-dioctadecanoylglycerol + H2O → CMP + 2 H+ + 1,2-dioctadecanoyl-sn-glycerol 3-phosphate in the cytosol. CDP-Diacylglycerol pyrophostatase (n-C18:0) (EC 3.6.1.26), encoded by SEEE1594_RS24520.
- CDP-1,2-dioctadecanoylglycerol + Glycerol 3-phosphate → CMP + H+ + Phosphatidylglycerophosphate (dioctadecanoyl, n-C18:0) in the cytosol. Phosphatidylglycerol synthase (n-C18:0) (EC 2.7.8.5), encoded by SEEE1594_RS34600.
- H2O + Phosphatidylglycerophosphate (dioctadecanoyl, n-C18:0) → Phosphatidylglycerol (dioctadecanoyl, n-C18:0) + phosphate in the cytosol. phosphatidylglycerol phosphate phosphatase (n-C18:0) (EC 3.1.3.27), encoded by SEEE1594_RS28465 or SEEE1594_RS41735.
- CDP-1,2-dioctadecanoylglycerol + L-serine → CMP + H+ + phosphatidylserine (dioctadecanoyl, n-C18:0) in the cytosol. Phosphatidylserine syntase (n-C18:0) (EC 2.7.8.8), encoded by SEEE1594_RS42390.
- H+ + phosphatidylserine (dioctadecanoyl, n-C18:0) → CO2 + phosphatidylethanolamine (dioctadecanoyl, n-C18:0) in the cytosol. Phosphatidylserine decarboxylase (n-C18:0) (EC 4.1.1.65), encoded by SEEE1594_RS44970.
- 1-octadecanoyl-sn-glycerol 3-phosphate + Octadecanoyl-ACP (n-C18:0ACP) → acyl carrier protein + 1,2-dioctadecanoyl-sn-glycerol 3-phosphate in the cytosol. 1-octadecanoyl-sn-glycerol 3-phosphate O-acyltransferase (n-C18:0) (EC 2.3.1.51), encoded by SEEE1594_RS31690.
- 1-octadecanoyl-sn-glycerol 3-phosphate + H2O → Glycerol 3-phosphate + H+ + octadecanoate (n-C18:0) in the cytosol. Lysophospholipase L1 (2-acylglycerophosphotidate, n-C18:0) (EC 3.1.1.5), encoded by SEEE1594_RS43330.
- Glycerol 3-phosphate + cis-octadec-11-enoyl-[acyl-carrier protein] (n-C18:1) → 1-octadec-11-enoyl-sn-glycerol 3-phosphate + acyl carrier protein in the cytosol. glycerol-3-phosphate acyltransferase (C18:1) (EC 2.3.1.15), encoded by SEEE1594_RS45500 or (SEEE1594_RS39080 and SEEE1594_RS31525).
- 1-octadec-11-enoyl-sn-glycerol 3-phosphate + cis-octadec-11-enoyl-[acyl-carrier protein] (n-C18:1) → acyl carrier protein + 1,2-dioctadec-11-enoyl-sn-glycerol 3-phosphate in the cytosol. 1-octadec-7-enoyl-sn-glycerol 3-phosphate O-acyltransferase (n-C18:1) (EC 2.3.1.51), encoded by SEEE1594_RS31690.
- CTP + H+ + 1,2-dioctadec-11-enoyl-sn-glycerol 3-phosphate → CDP-1,2-dioctadec-11-enoylglycerol + Diphosphate in the cytosol. CDP-diacylglycerol synthetase (n-C18:1) (EC 2.7.7.41), encoded by SEEE1594_RS27115.
- CDP-1,2-dioctadec-11-enoylglycerol + H2O → CMP + 2 H+ + 1,2-dioctadec-11-enoyl-sn-glycerol 3-phosphate in the cytosol. CDP-Diacylglycerol pyrophostatase (n-C18:1) (EC 3.6.1.26), encoded by SEEE1594_RS24520.
- CDP-1,2-dioctadec-11-enoylglycerol + Glycerol 3-phosphate → CMP + H+ + Phosphatidylglycerophosphate (dioctadec-11-enoyl, n-C18:1) in the cytosol. Phosphatidylglycerol synthase (n-C18:1) (EC 2.7.8.5), encoded by SEEE1594_RS34600.
- H2O + Phosphatidylglycerophosphate (dioctadec-11-enoyl, n-C18:1) → Phosphatidylglycerol (dioctadec-11-enoyl, n-C18:1) + phosphate in the cytosol. phosphatidylglycerol phosphate phosphatase (n-C18:1) (EC 3.1.3.27), encoded by SEEE1594_RS28465 or SEEE1594_RS41735.
- CDP-1,2-dioctadec-11-enoylglycerol + L-serine → CMP + H+ + phosphatidylserine (dioctadec-11-enoyl, n-C18:1) in the cytosol. Phosphatidylserine syntase (n-C18:1) (EC 2.7.8.8), encoded by SEEE1594_RS42390.
- H+ + phosphatidylserine (dioctadec-11-enoyl, n-C18:1) → CO2 + phosphatidylethanolamine (dioctadec-11-enoyl, n-C18:1) in the cytosol. Phosphatidylserine decarboxylase (n-C18:1) (EC 4.1.1.65), encoded by SEEE1594_RS44970.
- 1-octadec-11-enoyl-sn-glycerol 3-phosphate + H2O → Glycerol 3-phosphate + H+ + octadecenoate (n-C18:1) in the cytosol. Lysophospholipase L1 (2-acylglycerophosphotidate, n-C18:1) (EC 3.1.1.5), encoded by SEEE1594_RS43330.
- fa4coa,Anteiso-C15:0 CoA Anteisopentadecanoyl-CoA + Glycerol 3-phosphate + H+ → 1-anteisopentadecanoyl-sn-glycerol 3-phosphate (12-methyl-tetradecanoyl, anteiso-C15) + CoA in the cytosol. anteisopentadecanoyl-glycerol-3-phosphate O-acyltransferase (EC 2.3.1.15), encoded by SEEE1594_RS45500 or (SEEE1594_RS39080 and SEEE1594_RS31525).
- 1-anteisopentadecanoyl-sn-glycerol 3-phosphate (12-methyl-tetradecanoyl, anteiso-C15) + fa4coa,Anteiso-C15:0 CoA Anteisopentadecanoyl-CoA → CoA + H+ + 1,2-dianteisopentadecanoyl-sn-glycerol 3-phosphate (12-methyl-tetradecanoyl, anteiso-C15) in the cytosol. anteisopentadecanoyl-1-acylglycerol-3-phosphate O-acyltransferase (EC 2.3.1.51), encoded by SEEE1594_RS31690.
- CTP + H+ + 1,2-dianteisopentadecanoyl-sn-glycerol 3-phosphate (12-methyl-tetradecanoyl, anteiso-C15) → CDP-1,2-dianteisopentadecanoylglycerol (12-methyl-tetradecanoyl, anteiso-C15) + Diphosphate in the cytosol. anteisopentadecanoyl-phosphatidate cytidylyltransferase (EC 2.7.7.41), encoded by SEEE1594_RS27115.
- CDP-1,2-dianteisopentadecanoylglycerol (12-methyl-tetradecanoyl, anteiso-C15) + Glycerol 3-phosphate → CMP + H+ + Phosphatidylglycerophosphate (12-methyl-tetradecanoyl, anteiso-C15) in the cytosol. anteisopentadecanoyl-CDPdiacylglycerolsn-glycerol-3-phosphate 3-phosphatidyltransferase (EC 2.7.8.5), encoded by SEEE1594_RS34600.
- H2O + Phosphatidylglycerophosphate (12-methyl-tetradecanoyl, anteiso-C15) → Phosphatidylglycerol (12-methyl-tetradecanoyl, anteiso-C15) + phosphate in the cytosol. anteisopentadecanoyl-Phosphatidylglycerophosphate phosphohydrolase (EC 3.1.3.27), encoded by SEEE1594_RS28465 or SEEE1594_RS41735.
- CDP-1,2-dianteisopentadecanoylglycerol (12-methyl-tetradecanoyl, anteiso-C15) + L-serine → CMP + H+ + Phosphatidylserine (12-methyl-tetradecanoyl, anteiso-C15) in the cytosol. anteisopentadecanoyl-CDPdiacylglycerol-serine O-phosphatidyltransferase (EC 2.7.8.8), encoded by SEEE1594_RS42390.
- H+ + Phosphatidylserine (12-methyl-tetradecanoyl, anteiso-C15) → CO2 + Phosphatidylethanolamine (12-methyl-tetradecanoyl, anteiso-C15) in the cytosol. anteisopentadecanoyl-phosphatidylserine decarboxylase (EC 4.1.1.65), encoded by SEEE1594_RS44970.
- fa12coa,Anteiso-C17:0 CoA Anteisoheptadecanoyl-CoA + Glycerol 3-phosphate → 1-anteisoheptadecanoyl-sn-glycerol 3-phosphate (14-methyl-hexadecanoyl, anteiso-C17) + CoA in the cytosol. anteisoheptadecanoyl-glycerol-3-phosphate O-acyltransferase (EC 2.3.1.15), encoded by SEEE1594_RS45500 or (SEEE1594_RS39080 and SEEE1594_RS31525).
- 1-anteisoheptadecanoyl-sn-glycerol 3-phosphate (14-methyl-hexadecanoyl, anteiso-C17) + fa12coa,Anteiso-C17:0 CoA Anteisoheptadecanoyl-CoA → CoA + 1,2-dianteisoheptadecanoyl-sn-glycerol 3-phosphate (14-methyl-hexadecanoyl, anteiso-C17) in the cytosol. anteisoheptadecanoyl-1-acylglycerol-3-phosphate O-acyltransferase (EC 2.3.1.51), encoded by SEEE1594_RS31690.
- CTP + H+ + 1,2-dianteisoheptadecanoyl-sn-glycerol 3-phosphate (14-methyl-hexadecanoyl, anteiso-C17) → CDP-1,2-dianteisoheptadecanoylglycerol (14-methyl-hexadecanoyl, anteiso-C17) + Diphosphate in the cytosol. anteisoheptadecanoyl-phosphatidate cytidylyltransferase (EC 2.7.7.41), encoded by SEEE1594_RS27115.